Cardiolipin Biosynthesis CL(12:0/a-15:0/a-17:0/a-25:0) (PW268434)

Organism: Mus musculus
Category: Metabolic
Propagated by homology from PW193944

Summary:
Cardiolipin (CL) is an important component of the inner mitochondrial membrane where it constitutes about 20% of the total lipid composition. It is essential for the optimal function of numerous enzymes that are involved in mitochondrial energy metabolism (Wikipedia). Cardiolipin biosynthesis occurs mainly in the mitochondria, but there also exists an alternative synthesis route for CDP-diacylglycerol that takes place in the endoplasmic reticulum. This second route may supplement this pathway. All membrane-localized enzymes are coloured dark green in the image. First, dihydroxyacetone phosphate (or glycerone phosphate) from glycolysis is used by the cytosolic enzyme glycerol-3-phosphate dehydrogenase [NAD(+)] to synthesize sn-glycerol 3-phosphate. Second, the mitochondrial outer membrane enzyme glycerol-3-phosphate acyltransferase esterifies an acyl-group to the sn-1 position of sn-glycerol 3-phosphate to form 1-acyl-sn-glycerol 3-phosphate (lysophosphatidic acid or LPA). Third, the enzyme 1-acyl-sn-glycerol-3-phosphate acyltransferase converts LPA into phosphatidic acid (PA or 1,2-diacyl-sn-glycerol 3-phosphate) by esterifying an acyl-group to the sn-2 position of the glycerol backbone. PA is then transferred to the inner mitochondrial membrane to continue cardiolipin synthesis. Fourth, magnesium-dependent phosphatidate cytidylyltransferase catalyzes the conversion of PA into CDP-diacylglycerol. Fifth, CDP-diacylglycerol--glycerol-3-phosphate 3-phosphatidyltransferase synthesizes phosphatidylglycerophosphate (PGP). Sixth, phosphatidylglycerophosphatase and protein-tyrosine phosphatase dephosphorylates PGP to form phosphatidylglycerol (PG). Last, cardiolipin synthase catalyzes the synthesis of cardiolipin by transferring a phosphatidyl group from a second CDP-diacylglycerol to PG. It requires a divalent metal cation cofactor.

Reactions among these elements:
1. Dihydroxyacetone phosphate + NADH => Glycerol 3-phosphate + NAD; enzyme: Glycerol-3-phosphate dehydrogenase [NAD(+)], cytoplasmic (Gpd1)
2. Lauroyl-CoA + Glycerol 3-phosphate => Coenzyme A + LysoPA(12:0/0:0); enzyme: Glycerol-3-phosphate acyltransferase (Gpam), glycerol-3-phosphate acyltransferase

Proteins:
Glycerol-3-phosphate dehydrogenase [NAD(+)], cytoplasmic (Gpd1, P13707); Glycerol-3-phosphate dehydrogenase [NAD(+)], cytoplasmic (Gpd1, Q5DTS5); 1-Acyl-sn-glycerol-3-phosphate acyltransferase epsilon (Agpat5, Q9D1E8); 1-acyl-sn-glycerol-3-phosphate acyltransferase epsilon (Agpat5, Q8CGN6); Phosphatidate cytidylyltransferase 2 (Cds2, Q99L43); Phosphatidate cytidylyltransferase 2 (Cds2, Q6NSU1); CDP-diacylglycerol--glycerol-3-phosphate 3-phosphatidyltransferase, mitochondrial (Pgs1, Q8BHF7); CDP-diacylglycerol--glycerol-3-phosphate 3-phosphatidyltransferase, mitochondrial (Pgs1, Q8R4R7); Phosphatidylglycerophosphatase and protein-tyrosine phosphatase 1 (Ptpmt1, Q66GT5); Phosphatidylglycerophosphatase and protein-tyrosine phosphatase 1 (Ptpmt1, Q9D622); Glycerol-3-phosphate acyltransferase; Cardiolipin synthase

Genes in the diagram:
Gpam, Crls1

Metabolites:
Anteisopentadecanoyl-CoA; CDP-DG(a-17:0/a-25:0); Coenzyme A; Cytidine monophosphate; Cytidine triphosphate; Dihydroxyacetone phosphate; Glycerol 3-phosphate; Hydrogen Ion; Lauroyl-CoA; LysoPA(12:0/0:0); NAD; NADH; PG(16:0/16:0); Phosphate; Pyrophosphate; Water